Geraniol degradation in Escherichia coli O104 H4 str 11 03943
Subsystem of AGORA2 Escherichia coli O104 H4 str 11 03943, a genome-scale metabolic model of Escherichia coli O104 H4 str 11 03943, version 2.01. It holds 4 reactions and 9 genes.

reaction | equation | compartment | EC | gene rule | PMID
GDPDPL: geranyl-diphosphate diphosphate-lyase [(3R)-linalool-forming] | Geranyl diphosphate + Water <=> (3R)-Linalool + Diphosphate | cytosol | - | BAE63_RS20090 or WP_001386685.1 | -
GRNLOR: geranial:NAD+ oxidoreductase | Water + Nicotinamide adenine dinucleotide + trans-Citral <=> Geranic acid + 2 proton + Nicotinamide adenine dinucleotide - reduced | cytosol | - | WP_001289162.1 or BAE63_RS05565 or WP_000799956.1 | -
HMHOR: 3-hydroxy-5-methylhex-4-enoyl-CoA:NAD+ oxidoreductase | 3-Hydroxy-5-methylhex-4-enoyl-CoA + Nicotinamide adenine dinucleotide <=> 5-Methyl-3-oxo-4-hexenoyl-CoA + proton + Nicotinamide adenine dinucleotide - reduced | cytosol | - | BAE63_RS25745 or BAE63_RS08235 | -
HMPGCOAAL: 3-hydroxy-3-(4-methylpent-3-en-1-yl)glutaryl-CoA acetate-lyase | 3-Hydroxy-3-(4-methylpent-3-en-1-yl)glutaryl-CoA <=> 7-Methyl-3-oxo-6-octenoyl-CoA + Acetate | cytosol | - | WP_000224714.1 or BAE63_RS04550 | -

Genes: BAE63_RS20090, WP_001386685.1, WP_001289162.1, BAE63_RS05565, WP_000799956.1, BAE63_RS25745, BAE63_RS08235, WP_000224714.1, BAE63_RS04550